One subsystem of SRR9274800.asm1 (Gibbons-Lab/2021_microbiome_course_data), a genome-scale metabolic model of an organism or community that the file does not name: 18 reactions and 16 genes.
The model file names no subsystems; reactions are grouped by the subsystem or pathway that their identifiers have in BiGG, VMH, KEGG or MetaCyc, so a group may be only a fragment of its pathway.

- (R)-2,3-Dihydroxy-3-methylbutanoate -> 3-Methyl-2-oxobutanoate + H2O in the cytosol. Dihydroxy-acid dehydratase (2,3-dihydroxy-3-methylbutanoate) (EC 4.2.1.9), encoded by k141_83_3.
- 3-Methyl-2-oxobutanoate + Acetyl-CoA + H2O -> 3-Carboxy-3-hydroxy-4-methylpentanoate + CoA + H+ in the cytosol. 2-isopropylmalate synthase (EC 2.3.3.13), encoded by k141_82_19.
- 2-Isopropylmaleate + H2O <-> 3-Carboxy-3-hydroxy-4-methylpentanoate in the cytosol. 2-isopropylmalate hydratase (EC 4.2.1.33), encoded by k141_11_29 or k141_11_30 or (k141_11_29 and k141_11_30).
- 2-Oxoglutarate + L-Valine <-> 3-Methyl-2-oxobutanoate + L-Glutamate in the cytosol. Valine transaminase (EC 2.6.1.42, 2.6.1.6), encoded by k141_46_5.
- 3-Methyl-2-oxobutanoate + L-Alanine <-> Pyruvate + L-Valine in the cytosol. Valine-pyruvate aminotransferase (EC 2.6.1.66), encoded by k141_16_21 or k141_63_33.
- 2-Oxobutanoate + H+ + Pyruvate -> (S)-2-Aceto-2-hydroxybutanoate + CO2 in the cytosol. 2-aceto-2-hydroxybutanoate synthase (EC 2.2.1.6), encoded by k141_41_156 or k141_41_157 or (k141_41_156 and k141_41_157).
- (S)-2-Aceto-2-hydroxybutanoate + H+ + NADPH <-> (R)-2,3-Dihydroxy-3-methylpentanoate + NADP+ in the cytosol. Ketol-acid reductoisomerase (2-Acetolactate) (EC 1.1.1.86), encoded by k141_82_57 or k141_82_58.
- (R)-2,3-Dihydroxy-3-methylpentanoate -> (S)-3-Methyl-2-oxopentanoate + H2O in the cytosol. Dihydroxy-acid dehydratase (2,3-dihydroxy-3-methylpentanoate) (EC 4.2.1.9), encoded by k141_83_3.
- 2-Oxoglutarate + L-Isoleucine <-> (S)-3-Methyl-2-oxopentanoate + L-Glutamate in the cytosol. Isoleucine transaminase (EC 2.6.1.42), encoded by k141_46_5.
- 2-Oxoglutarate + L-Leucine <-> 4-Methyl-2-oxopentanoate + L-Glutamate in the cytosol. Leucine transaminase (EC 2.6.1.42, 2.6.1.6, 2.6.1.67), encoded by k141_46_5.
- H+ + 2 Pyruvate -> (S)-2-Acetolactate + CO2 in the cytosol. Acetolactate synthase (EC 2.2.1.6), encoded by k141_41_156 or k141_41_157 or (k141_41_156 and k141_41_157).
- (R)-2,3-Dihydroxy-3-methylbutanoate + NADP+ <-> (S)-2-Acetolactate + H+ + NADPH in the cytosol. Ketol-acid reductoisomerase (2,3-dihydroxy-3-methylbutanoate) (EC 1.1.1.383, 1.1.1.86), encoded by k141_82_57 or k141_82_58.
- 2 methylbutyraldehyde + NADH <-> H+ + Isobutanol + NAD+ in the cytosol. IBHH, encoded by k141_16_97 or k141_2_51.
- 3-Carboxy-2-hydroxy-4-methylpentanoate + NAD+ -> 3-Carboxy-4-methyl-2-oxopentanoate + H+ + NADH in the cytosol. 3-isopropylmalate dehydrogenase (EC 1.1.1.85), encoded by k141_19_11.
- 3-Carboxy-4-methyl-2-oxopentanoate + H+ -> 4-Methyl-2-oxopentanoate + CO2 in the cytosol. 2-Oxo-4-methyl-3-carboxypentanoate decarboxylation (EC 1.1.1.85), encoded by k141_19_11 (can also be spontaneous).
- 3-Carboxy-2-hydroxy-4-methylpentanoate <-> 2-Isopropylmaleate + H2O in the cytosol. 3-isopropylmalate dehydratase (EC 4.2.1.33), encoded by k141_11_29 or k141_11_30 or (k141_11_29 and k141_11_30).
- L-Threonine -> 2-Oxobutanoate + Ammonium in the cytosol. L-threonine deaminase (EC 4.3.1.19), encoded by k141_12_2 or k141_41_156 or k141_41_157 or k141_63_156.
- 2-Oxobutanoate + Hydroxy ethyl Thiamin diphosphate -> (S)-2-Aceto-2-hydroxybutanoate + Thiamine diphosphate in the cytosol. Isoleucine biosynthesi step i, encoded by k141_41_157 or (k141_41_156 and k141_41_157).

Subsystem: Valine, leucine, and isoleucine metabolism